SRR9220016.asm1 (Gibbons-Lab/2021_microbiome_course_data): Phosphonate and phosphinate metabolism
Organism: an organism or community that the file does not name
3 reactions and 1 gene.
The model file names no subsystems; reactions are grouped by the subsystem or pathway that their identifiers have in BiGG, VMH, KEGG or MetaCyc, so a group may be only a fragment of its pathway.

- 2-Aminoethylphosphonate + Pyruvate <-> L-Alanine + Phosphonoacetaldehyde + H+ in the cytosol. 2 aminoethylphosphonate pyruvate transaminase, no gene assigned.
- NADH + O2 + Phosphonoacetaldehyde <-> H2O + NAD+ + Phosphonoacetate in the cytosol. Phosphonoaldehyde dehydrogenase   NADH, no gene assigned.
- H2O + Phosphonoacetate -> Acetate + Phosphate in the cytosol. Phosphonoacetate hydrolase, encoded by k141_113_96.